# Cardiolipin Biosynthesis CL(a-13:0/a-13:0/i-15:0/i-17:0)[rac] (SMP0408034)

Organism: Mus musculus
Category: Metabolite Pathway / Metabolic

## Reactions among these elements
1. Dihydroxyacetone phosphate + NADH => Glycerol 3-phosphate + NAD; catalyst: Glycerol-3-phosphate dehydrogenase [NAD(+)], cytoplasmic (Gpd1)
2. Anteisotridecanoyl-CoA + Glycerol 3-phosphate => Coenzyme A + LysoPA(a-13:0/0:0); catalyst: Glycerol-3-phosphate acyltransferase
3. LysoPA(a-13:0/0:0) + Anteisotridecanoyl-CoA => PA(a-13:0/a-13:0) + Coenzyme A; catalyst: 1-Acyl-sn-glycerol-3-phosphate acyltransferase epsilon
4. Cytidine triphosphate + PA(a-13:0/a-13:0) => Pyrophosphate + CDP-DG(a-13:0/a-13:0); catalyst: Phosphatidate cytidylyltransferase 2
5. CDP-DG(a-13:0/a-13:0) + Glycerol 3-phosphate => PGP(a-13:0/a-13:0) + Cytidine monophosphate; catalyst: CDP-diacylglycerol--glycerol-3-phosphate 3-phosphatidyltransferase, mitochondrial

## Proteins
Glycerol-3-phosphate dehydrogenase [NAD(+)], cytoplasmic (Gpd1, P13707); Glycerol-3-phosphate dehydrogenase [NAD(+)], cytoplasmic (Gpd1, Q5DTS5); 1-Acyl-sn-glycerol-3-phosphate acyltransferase epsilon (Agpat5, Q9D1E8); 1-acyl-sn-glycerol-3-phosphate acyltransferase epsilon (Agpat5, Q8CGN6); Phosphatidate cytidylyltransferase 2 (Cds2, Q99L43); Phosphatidate cytidylyltransferase 2 (Cds2, Q6NSU1); CDP-diacylglycerol--glycerol-3-phosphate 3-phosphatidyltransferase, mitochondrial (Pgs1, Q8BHF7); CDP-diacylglycerol--glycerol-3-phosphate 3-phosphatidyltransferase, mitochondrial (Pgs1, Q8R4R7); Phosphatidylglycerophosphatase and protein-tyrosine phosphatase 1 (Ptpmt1, Q66GT5); Phosphatidylglycerophosphatase and protein-tyrosine phosphatase 1 (Ptpmt1, Q9D622); Glycerol-3-phosphate acyltransferase; Cardiolipin synthase

## Genes in the diagram
Gpam, Crls1

## Metabolites
Anteisotridecanoyl-CoA; CDP-DG(a-13:0/a-13:0); CDP-DG(i-15:0/i-17:0); Coenzyme A; Cytidine monophosphate; Cytidine triphosphate; Dihydroxyacetone phosphate; Glycerol 3-phosphate; Hydrogen Ion; LysoPA(a-13:0/0:0); NAD; NADH; PA(a-13:0/a-13:0); PG(16:0/16:0); PGP(a-13:0/a-13:0); Phosphate; Pyrophosphate; Water

## Description
Cardiolipin (CL) is an important component of the inner mitochondrial membrane where it constitutes about 20% of the total lipid composition. It is essential for the optimal function of numerous enzymes that are involved in mitochondrial energy metabolism (Wikipedia). Cardiolipin biosynthesis occurs mainly in the mitochondria, but there also exists an alternative synthesis route for CDP-diacylglycerol that takes place in the endoplasmic reticulum. This second route may supplement this pathway. All membrane-localized enzymes are coloured dark green in the image. First, dihydroxyacetone phosphate (or glycerone phosphate) from glycolysis is used by the cytosolic enzyme glycerol-3-phosphate dehydrogenase [NAD(+)] to synthesize sn-glycerol 3-phosphate. Second, the mitochondrial outer membrane enzyme glycerol-3-phosphate acyltransferase esterifies an acyl-group to the sn-1 position of sn-glycerol 3-phosphate to form 1-acyl-sn-glycerol 3-phosphate (lysophosphatidic acid or LPA). Third, the enzyme 1-acyl-sn-glycerol-3-phosphate acyltransferase converts LPA into phosphatidic acid (PA or 1,2-diacyl-sn-glycerol 3-phosphate) by esterifying an acyl-group to the sn-2 position of the glycerol backbone. PA is then transferred to the inner mitochondrial membrane to continue cardiolipin synthesis. Fourth, magnesium-dependent phosphatidate cytidylyltransferase catalyzes the conversion of PA into CDP-diacylglycerol. Fifth, CDP-diacylglycerol--glycerol-3-phosphate 3-phosphatidyltransferase synthesizes phosphatidylglycerophosphate (PGP). Sixth, phosphatidylglycerophosphatase and protein-tyrosine phosphatase dephosphorylates PGP to form phosphatidylglycerol (PG). Last, cardiolipin synthase catalyzes the synthesis of cardiolipin by transferring a phosphatidyl group from a second CDP-diacylglycerol to PG. It requires a divalent metal cation cofactor.

## References
PMID 3027100, PMID 3755721, PMID 3015943, PMID 1721057, PMID 16682971, PMID 16141072